miBC2022_Adlercreutzia_murintestinalis_DSM112345-draft (thh32/MiMiC2): palmitoyl ethanolamide biosynthesis
Organism: an organism or community that the file does not name
4 reactions and 1 gene.

reaction | equation | compartment | EC | gene rule | PMID
CDP-choline:1,2-diacyl-sn-glycerol cholinephosphotransferase | CDPcholine + 1,2-Diacyl-sn-glycerol => H+ + CMP + Lecithin | cytosol | 2.7.8.2, 2.7.8.16 | NODE_22_length_35491_cov_15.576947_11253_10330 | -
CDP-choline:1-alkyl-2-acetylglycerol cholinephosphotransferase | CDPcholine + 1-Alkyl-2-acetyl-sn-glycerol <=> H+ + CMP + 2-Acetyl-1-alkyl-sn-glycero-3-phosphocholine | cytosol | 2.7.8.2, 2.7.8.16 | NODE_22_length_35491_cov_15.576947_11253_10330 | -
CMP-N-trimethyl-2-aminoethylphosphonate:1,2-diacylglycerol cholinephosphotransferase | CMP-2-trimethylaminoethylphosphonate + 1,2-Diacyl-sn-glycerol <=> H+ + CMP + Diacylglyceryl-2-trimethylaminoethylphosphonate | cytosol | 2.7.8.2, 2.7.8.16 | NODE_22_length_35491_cov_15.576947_11253_10330 | -
rxn07266 | CDPcholine + 1-Alkyl-2-acylglycerol <=> H+ + CMP + 1-Radyl-2-acyl-sn-glycero-3-phosphocholine | cytosol | 2.7.8.2, 2.7.8.16 | NODE_22_length_35491_cov_15.576947_11253_10330 | -